ARGSYN-SUCC-PWY in an organism or community that the file does not name
Subsystem of Oscillatoria-nigro-viridis (paromita98/RECONSTRUCTION-OF-GENOME-SCALE-METABOLIC-MODEL), a genome-scale metabolic model of an organism or community that the file does not name. It holds 5 reactions and 5 genes.

1. hydrogen-carbonate:L-glutamine amido-ligase (ADP-forming, carbamate-phosphorylating), EC 6.3.5.5, 2.7.2.9
   H2O + 2 ATP + L-Glutamine + H2CO3 => Phosphate + 2 H+ + 2 ADP + L-Glutamate + Carbamoylphosphate  (cytosol)
   Genes: NC_019729_1_1273308_1276613 and NC_019729_1_3438880_3437783
   KEGG R00575; MetaNetX MNXR96485

2. N2-succinyl-L-ornithine:2-oxoglutarate 5-aminotransferase, EC 2.6.1.81
   2-Oxoglutarate + N2-Succinyl-L-ornithine <=> L-Glutamate + N-Succinyl-L-glutamate 5-semialdehyde  (cytosol)
   Genes: NC_019729_1_7350231_7349026
   KEGG R04217; MetaNetX MNXR104477

3. L-Citrulline:L-aspartate ligase (AMP-forming), EC 6.3.4.5
   ATP + L-Aspartate + Citrulline => PPi + 2 H+ + AMP + L-Argininosuccinate  (cytosol)
   Genes: NC_019729_1_2628151_2626955
   MetaNetX MNXR95949

4. 2-(Nomega-L-arginino)succinate arginine-lyase (fumarate-forming), EC 4.3.2.1
   L-Argininosuccinate <=> Fumarate + L-Arginine  (cytosol)
   Genes: NC_019729_1_3469959_3471329
   MetaNetX MNXR95948

5. rxn07456, EC 6.3.5.5, 2.7.2.9
   NH3 + 2 ATP + H2CO3 => Phosphate + 2 H+ + 2 ADP + Carbamoylphosphate  (cytosol)
   Genes: NC_019729_1_1273308_1276613 and NC_019729_1_3438880_3437783
   KEGG R07641; MetaNetX MNXR96486

Genes: NC_019729_1_1273308_1276613, NC_019729_1_3438880_3437783, NC_019729_1_3469959_3471329, NC_019729_1_2628151_2626955, NC_019729_1_7350231_7349026